# Nucleotide excision repair - Campylobacter jejuni subsp. jejuni M1
KEGG pathway cjm03420
Organism: Campylobacter jejuni subsp. jejuni M1 (Prokaryotes > Bacteria > Campylobacterota > Campylobacter)
Genes are placed on KEGG's reference pathway by orthology. The organism may not use every step.
Class: Genetic Information Processing > Replication and repair

Genes:
  ligA (CJM1_0563): DNA ligase (NAD+) [K01972; EC 6.5.1.2]
  rep (CJM1_0753): ATP-dependent DNA helicase UvrD/PcrA/SRS2 [K03657; EC 5.6.2.4]
  CJM1_1078: ATP-dependent DNA helicase UvrD/PcrA/SRS2 [K03657; EC 5.6.2.4]
  uvrA (CJM1_0322): excinuclease ABC subunit A [K03701]
  uvrB (CJM1_0650): excinuclease ABC subunit B [K03702]
  uvrC (CJM1_1228): excinuclease ABC subunit C [K03703]
  mfd (CJM1_1062): transcription-repair coupling factor (superfamily II helicase) [K03723; EC 5.6.2.4]
